Monobactam biosynthesis in Pseudomonas putida KT2440
Subsystem of RA3 (SystemsBioinformatics/pub-data), a genome-scale metabolic model of Pseudomonas putida KT2440. It holds 4 reactions and 5 genes.

- H2O + NAD+ + 2,3,4,5-Tetrahydrodipicolinate <=> NADH + H+ + (2S,4S)-4-Hydroxy-2,3,4,5-tetrahydrodipicolinate in the system. 2,3,4,5-tetrahydrodipicolinate:NAD+ 4-oxidoreductase (EC 1.17.1.8), encoded by PP_4725.
- H2O + NADP+ + 2,3,4,5-Tetrahydrodipicolinate <=> NADPH + H+ + (2S,4S)-4-Hydroxy-2,3,4,5-tetrahydrodipicolinate in the system. 2,3,4,5-tetrahydrodipicolinate:NADP+ 4-oxidoreductase (EC 1.17.1.8), encoded by PP_4725.
- Pyruvate + L-Aspartate 4-semialdehyde <=> H2O + (2S,4S)-4-Hydroxy-2,3,4,5-tetrahydrodipicolinate in the system. L-aspartate-4-semialdehyde hydro-lyase [adding pyruvate and cyclizing; (2S,4S)-4-hydroxy-2,3,4,5-tetrahydrodipicolinate-forming] (EC 4.3.3.7), encoded by PP_1237 or PP_2036 or PP_2639.
- Oxygen + (S)-4-Hydroxymandelate <=> Hydrogen peroxide + 4-Hydroxyphenylglyoxylate in the system. (S)-4-hydroxymandelate:oxygen 1-oxidoreductase (EC 1.1.3.46), encoded by PP_4736.

Genes: PP_4725, PP_4736, PP_1237, PP_2036, PP_2639